Lactobacillus plantarum strain CAUH2 (Tjmoutinho/Lactobacillus): Phenylalanine, tyrosine and tryptophan biosynthesis
Organism: Lactiplantibacillus plantarum
16 reactions and 13 genes.
The model file names no subsystems; reactions are grouped by the subsystem or pathway that their identifiers have in BiGG, VMH, KEGG or MetaCyc, so a group may be only a fragment of its pathway.

- ATP + Shikimate <=> ADP + H+ + 3-phosphoshikimate in the cytosol. ATP:shikimate 3-phosphotransferase (EC 2.7.1.71), encoded by 1590_._195_._peg_._1750.
- Phosphoenolpyruvate + 3-phosphoshikimate => Phosphate + 5-O--1-Carboxyvinyl-3-phosphoshikimate in the cytosol. Phosphoenolpyruvate:3-phosphoshikimate 5-O-(1-carboxyvinyl)-transferase (EC 2.5.1.19), no gene assigned.
- 5-O--1-Carboxyvinyl-3-phosphoshikimate => Phosphate + Chorismate in the cytosol. 5-O-(1-Carboxyvinyl)-3-phosphoshikimate phosphate-lyase (chorismate-forming) (EC 4.2.3.5), encoded by 1590_._195_._peg_._1754.
- L-Glutamine + Chorismate => Pyruvate + L-Glutamate + H+ + Anthranilate in the cytosol. Chorismate pyruvate-lyase (amino-accepting) (EC 4.1.3.27), encoded by 1590_._195_._peg_._1435.
- Anthranilate + PRPP => PPi + H+ + N-5-phosphoribosyl-anthranilate in the cytosol. N-(5-Phospho-D-ribosyl)anthranilate:pyrophosphate phosphoribosyl-transferase (EC 2.4.2.18), encoded by 1590_._195_._peg_._1437.
- N-5-phosphoribosyl-anthranilate <=> 1-(2-carboxyphenylamino)-1-deoxyribulose 5-phosphate in the cytosol. N-(5-Phospho-beta-D-ribosyl)anthranilate ketol-isomerase (EC 5.3.1.24), encoded by 1590_._195_._peg_._1439.
- H+ + 1-(2-carboxyphenylamino)-1-deoxyribulose 5-phosphate => H2O + CO2 + Indoleglycerol phosphate in the cytosol. 1-(2-Carboxyphenylamino)-1-deoxy-D-ribulose-5-phosphate carboxy-lyase(cyclizing) (EC 4.1.1.48), encoded by 1590_._195_._peg_._1438.
- Indoleglycerol phosphate <=> Glyceraldehyde3-phosphate + indol in the cytosol. (1S,2R)-1-C-(indol-3-yl)glycerol 3-phosphate D-glyceraldehyde-3-phosphate-lyase (EC 4.1.2.8, 4.2.1.20), encoded by 1590_._195_._peg_._1440 and 1590_._195_._peg_._1441.
- L-Serine + indol => H2O + L-Tryptophan in the cytosol. L-serine hydro-lyase (adding indole; L-tryptophan-forming) (EC 4.2.1.122, 4.2.1.20), encoded by 1590_._195_._peg_._1440 and 1590_._195_._peg_._1441.
- NH3 + Chorismate => H2O + Pyruvate + H+ + Anthranilate in the cytosol. chorismate pyruvate-lyase (amino-accepting; anthranilate-forming) (EC 4.1.3.27), encoded by 1590_._195_._peg_._1435.
- NAD + Prephenate => NADH + CO2 + p-hydroxyphenylpyruvate in the cytosol. Prephenate:NAD+ oxidoreductase(decarboxylating) (EC 1.3.1.12), encoded by 1590_._195_._peg_._1751.
- NADP + Prephenate => NADPH + CO2 + p-hydroxyphenylpyruvate in the cytosol. Prephenate:NADP+ oxidoreductase(decarboxylating) (EC 1.3.1.13), encoded by 1590_._195_._peg_._1751.
- NADP + Shikimate <=> NADPH + H+ + 3-Dehydroshikimate in the cytosol. Shikimate:NADP+ 3-oxidoreductase (EC 1.1.1.25, 1.1.1.282), encoded by 1590_._195_._peg_._2998.
- H2O + Phosphoenolpyruvate + D-Erythrose4-phosphate => Phosphate + DAHP in the cytosol. Phosphoenolpyruvate:D-erythrose-4-phosphate C-(1-carboxyvinyl)transferase (phosphate hydrolysing, 2-carboxy-2-oxoethyl-forming) (EC 2.5.1.54, 4.1.2.15), encoded by 1590_._195_._peg_._973.
- DAHP => Phosphate + 5-Dehydroquinate in the cytosol. 2-Dehydro-3-deoxy-D-arabino-heptonate 7-phosphate phosphate-lyase (cyclyzing) (EC 4.2.3.4), encoded by 1590_._195_._peg_._974.
- 5-Dehydroquinate => H2O + 3-Dehydroshikimate in the cytosol. 3-Dehydroquinate hydro-lyase (EC 4.2.1.10), encoded by 1590_._195_._peg_._2996.